One subsystem of GCA_000156175.1 (dienerlab/2026_strain_course), a genome-scale metabolic model of an organism or community that the file does not name: 5 reactions and 1 gene.

- H2O + GTP -> 2 H+ + Formate + 7,8-Dihydroneopterin 3'-triphosphate in the cytosol. GTP 7,8-8,9-dihydrolase (EC 3.5.4.16), encoded by GG692710_1_1264. KEGG R00424; MetaNetX MNXR100453.
- H2O + Formamidopyrimidine nucleoside triphosphate <-> H+ + Formate + 2,5-Diaminopyrimidine nucleoside triphosphate in the cytosol. formamidopyrimidine nucleoside triphosphate amidohydrolase (EC 3.5.4.16), encoded by GG692710_1_1264. MetaNetX MNXR105382.
- 2,5-Diaminopyrimidine nucleoside triphosphate <-> 2,5-Diamino-6-(5'-triphosphoryl-3',4'-trihydroxy-2'-oxopentyl)- amino-4-oxopyrimidine in the cytosol. 2,5-Diaminopyrimidine nucleoside triphosphate mutase (EC 3.5.4.16), encoded by GG692710_1_1264. KEGG R05048; MetaNetX MNXR105383.
- 2,5-Diamino-6-(5'-triphosphoryl-3',4'-trihydroxy-2'-oxopentyl)- amino-4-oxopyrimidine -> H2O + 7,8-Dihydroneopterin 3'-triphosphate in the cytosol. 2-Amino-4-hydroxy-6-(erythro-1,2,3-trihydroxypropyl) dihydropteridine triphosphate hydrolase (EC 3.5.4.16), encoded by GG692710_1_1264. KEGG R04639; MetaNetX MNXR105370.
- H2O + GTP -> H+ + Formamidopyrimidine nucleoside triphosphate in the cytosol. GTP 8,9-hydrolase (EC 3.5.4.16), encoded by GG692710_1_1264. MetaNetX MNXR105308.

Subsystem: threo-tetrahydrobiopterin biosynthesis